Enterobacter_cloacae (RamanLab/Metabolic-Modelling-of-the-ISS-Microbiome): Terpenoid backbone biosynthesis
Organism: Enterobacter cloacae
5 reactions and 1 gene.
The model file names no subsystems; reactions are grouped by the subsystem or pathway that their identifiers have in BiGG, VMH, KEGG or MetaCyc, so a group may be only a fragment of its pathway.

1. ATP:4-(Cytidine 5'-diphospho)-2-C-methyl-D-erythritol 2-phosphotransferase, EC 2.7.1.148
   ATP + 4--cytidine5-diphospho-2-C-methyl-D-erythritol <-> ADP + H+ + 2-phospho-4--cytidine5-diphospho-2-C-methyl-D-erythritol  (cytosol)
   Genes: B1H42_02580
   Rhea 18440, 18438; KEGG R05634; MetaNetX MNXR96558

2. (2E,6E)-farnesyl-diphosphate:isopentenyl-diphosphate farnesyltranstransferase (adding 3 isopentenyl units), EC 2.5.1.83
   all-trans-Hexaprenyl diphosphate + 3 H+ + 3 PPi -> 3 Isopentenyldiphosphate + Farnesyldiphosphate  (cytosol)
   Rhea 27562, 22633; KEGG R09245; MetaNetX MNXR112682

3. Geranyl-diphosphate:isopentenyl-diphosphate geranyltrans-transferase, EC 2.5.1.10
   Farnesyldiphosphate + PPi + H+ -> Geranyldiphosphate + Isopentenyldiphosphate  (cytosol)
   Rhea 19364; KEGG R02003; MetaNetX MNXR99634

4. Dimethylallyl-diphosphate:isopentenyl-diphosphate, EC 2.5.1.1
   Geranyldiphosphate + PPi + H+ -> Isopentenyldiphosphate + DMAPP  (cytosol)
   Rhea 22411; KEGG R01658; MetaNetX MNXR97512

5. Isopentenyl-diphosphate delta3-delta2-isomerase, EC 5.3.3.2
   DMAPP -> Isopentenyldiphosphate  (cytosol)
   Rhea 23287; KEGG R01123; MetaNetX MNXR100796